One subsystem of AGORA2 Sarcina nov ERR2221284, a genome-scale metabolic model of Sarcina nov ERR2221284, version 2.01: 22 reactions and 17 genes.

1. 4-amino-4-deoxychorismate synthase, EC 2.6.1.85
   chorismate + L-glutamine -> 4-amino-4-deoxychorismate + L-glutamate  (cytosol)
   Genes: ERR2221284.contigs.RAST.CDS.2470 or ERR2221284.contigs.RAST.CDS.2471

2. 4-aminobenzoate synthase, EC 4.1.3.38
   4-amino-4-deoxychorismate -> 4-Aminobenzoate + H+ + Pyruvate  (cytosol)
   Genes: ERR2221284.contigs.RAST.CDS.2472

3. dihydropteroate synthase, EC 2.5.1.15
   2-Amino-4-hydroxy-6-hydroxymethyl-7,8-dihydropteridine + 4-Aminobenzoate -> Dihydropteroate + H2O  (cytosol)
   Genes: ERR2221284.contigs.RAST.CDS.2475

4. dihydrofolate synthase, EC 6.3.2.12
   ATP + Dihydropteroate + L-glutamate -> ADP + 7,8-Dihydrofolate + H+ + phosphate  (cytosol)
   Genes: ERR2221284.contigs.RAST.CDS.2669 and ERR2221284.contigs.RAST.CDS.2669

5. dihydrofolate reductase, EC 1.5.1.3
   7,8-Dihydrofolate + NADP+ <-> Folate + NADPH  (cytosol)
   Genes: ERR2221284.contigs.RAST.CDS.1766 or ERR2221284.contigs.RAST.CDS.1895

6. Dihydrofolate Reductase, EC 1.5.1.3
   7,8-Dihydrofolate + H+ + NADPH <-> NADP+ + 5,6,7,8-Tetrahydrofolate  (cytosol)
   Genes: ERR2221284.contigs.RAST.CDS.1895 or ERR2221284.contigs.RAST.CDS.1766

7. TetrahydrofolateL-glutamate gamma-ligase (ADP-forming), EC 6.3.2.17
   ATP + L-glutamate + 5,6,7,8-Tetrahydrofolate -> ADP + H+ + phosphate + Tetrahydrofolyl-[Glu](2)  (cytosol)
   Genes: ERR2221284.contigs.RAST.CDS.2669 and ERR2221284.contigs.RAST.CDS.2669

8. Formate-Tetrahydrofolate Ligase, EC 6.3.2.17
   ATP + Formate + 5,6,7,8-Tetrahydrofolate -> 10-Formyltetrahydrofolate + ADP + phosphate  (cytosol)
   Genes: ERR2221284.contigs.RAST.CDS.131

9. Folylpolyglutamate Synthetase (10Fthf), EC 6.3.2.17
   10-Formyltetrahydrofolate + ATP + 4 L-glutamate -> 10-formyltetrahydrofolate-[Glu](5) + ADP + 3 H2O + H+ + phosphate  (cytosol)
   Genes: ERR2221284.contigs.RAST.CDS.2669 and ERR2221284.contigs.RAST.CDS.2669

10. Methenyltetrahydrofolate Cyclohydrolase, EC 3.5.4.9
   H2O + 5,10-Methenyltetrahydrofolate <-> 10-Formyltetrahydrofolate + H+  (cytosol)
   Genes: ERR2221284.contigs.RAST.CDS.131 or (ERR2221284.contigs.RAST.CDS.1124 and ERR2221284.contigs.RAST.CDS.1124)

11. dihydropteroate synthase, EC 2.5.1.15
   2-Amino-4-hydroxy-6-hydroxymethyl-7,8-dihydropteridine diphosphate + 4-Aminobenzoate -> Dihydropteroate + Diphosphate  (cytosol)
   Genes: ERR2221284.contigs.RAST.CDS.2475

12. alkaline phosphatase (Dihydroneopterin), EC 3.1.3.1
   7,8-dihydroneopterin 3-triphosphate(4-) + 3 H2O -> Dihydroneopterin + 2 H+ + 3 phosphate  (cytosol)
   Genes: (ERR2221284.contigs.RAST.CDS.1788 or ERR2221284.contigs.RAST.CDS.1787) or ERR2221284.contigs.RAST.CDS.2474

13. dihydroneopterin aldolase, EC 4.1.2.25
   Dihydroneopterin -> 2-Amino-4-hydroxy-6-hydroxymethyl-7,8-dihydropteridine + glycolaldehyde  (cytosol)
   Genes: ERR2221284.contigs.RAST.CDS.2476

14. 2-amino-4-hydroxy-6-hydroxymethyldihydropteridine diphosphokinase, EC 2.7.6.3
   2-Amino-4-hydroxy-6-hydroxymethyl-7,8-dihydropteridine + ATP -> 2-Amino-4-hydroxy-6-hydroxymethyl-7,8-dihydropteridine diphosphate + AMP + H+  (cytosol)
   Genes: ERR2221284.contigs.RAST.CDS.2476

15. Formiminotetrahydrofolate Cyclodeaminase (Ec 4.3.1.4), EC 3.2.1.18
   5-Formiminotetrahydrofolate + 2 H+ <-> 5,10-Methenyltetrahydrofolate + Ammonium  (cytosol)
   Genes: ERR2221284.contigs.RAST.CDS.1172

16. Methylenetetrahydrofolate Dehydrogenase (NADP), EC 1.5.1.5
   5,10-Methylenetetrahydrofolate + NADP+ <-> 5,10-Methenyltetrahydrofolate + NADPH  (cytosol)
   Genes: ERR2221284.contigs.RAST.CDS.1124 and ERR2221284.contigs.RAST.CDS.1124

17. 5-Formethyltetrahydrofolate Cyclo-Ligase, EC 6.3.3.2
   5-formyltetrahydrofolate(2-) + ATP -> ADP + 5,10-Methenyltetrahydrofolate + phosphate  (cytosol)
   Genes: ERR2221284.contigs.RAST.CDS.2028

18. methylenetetrahydrofolate reductase NADPH2, EC 1.5.1.20
   5-Methyltetrahydrofolate + NADP+ <-> 2 H+ + 5,10-Methylenetetrahydrofolate + NADPH  (cytosol)
   Genes: ERR2221284.contigs.RAST.CDS.561

19. GTP 7, 8-8, 9-Dihydrolase, EC 3.5.4.16
   GTP + H2O -> Formamidopyrimidine nucleoside triphosphate  (cytosol)
   Genes: ERR2221284.contigs.RAST.CDS.2473

20. Formamidopyrimidine Nucleoside Triphosphate 7, 8-8, 9-Dihydrolase, EC 3.5.4.16
   Formamidopyrimidine nucleoside triphosphate + H2O -> 2,5-Diaminopyrimidine nucleoside triphosphate + Formate + H+  (cytosol)
   Genes: ERR2221284.contigs.RAST.CDS.2473

21. GTP 7, 8-8, 9-Dihydrolase, EC 3.5.4.16
   2,5-Diaminopyrimidine nucleoside triphosphate -> 2,5-Diamino-6-(5-triphosphoryl-3,4-trihydroxy-2-oxopentyl)- amino-4-oxopyrimidine  (cytosol)
   Genes: ERR2221284.contigs.RAST.CDS.2473

22. 2-Amino-4-Hydroxy-6- (Erythro-1, 2, 3-Trihydroxypropyl) Dihydropteridine Triphosphate 7, 8-8, 9-Dihydrolase, EC 3.5.4.16
   7,8-dihydroneopterin 3-triphosphate(4-) + H2O -> 2,5-Diamino-6-(5-triphosphoryl-3,4-trihydroxy-2-oxopentyl)- amino-4-oxopyrimidine  (cytosol)
   Genes: ERR2221284.contigs.RAST.CDS.2473

Subsystem: Folate metabolism